Purine catabolism in Streptococcus pneumoniae GA07914
Subsystem of AGORA2 Streptococcus pneumoniae GA07914, a genome-scale metabolic model of Streptococcus pneumoniae GA07914, version 2.01. It holds 7 reactions and 5 genes.

1. 5aizc decarboxylase (5AIZCDC), EC 4.1.1.21
   5-amino-1-(5-phospho-D-ribosyl)imidazole-4-carboxylate + H+ → 5-amino-1-(5-phospho-D-ribosyl)imidazole + CO2  (cytosol)
   Genes: (CN50_RS03235 and CN50_RS03240) or CN50_RS03240 or CN50_RS03235

2. Purine-Nucleoside Phosphorylase (Deoxyadenosine) (PUNP2), EC 2.4.2.1
   2-deoxyadenosine + phosphate ⇌ 2-Deoxy-D-ribose 1-phosphate + Adenine  (cytosol)
   Genes: CN50_RS06615 or CN50_RS06595

3. Purine-Nucleoside Phosphorylase (Deoxyguanosine) (PUNP4), EC 2.4.2.1, 2.4.2.4
   Deoxyguanosine + phosphate ⇌ 2-Deoxy-D-ribose 1-phosphate + Guanine  (cytosol)
   Genes: CN50_RS06595 or CN50_RS06615

4. Purine-Nucleoside Phosphorylase (Deoxyinosine) (PUNP6), EC 2.4.2.1, 2.4.2.4
   Deoxyinosine + phosphate ⇌ 2-Deoxy-D-ribose 1-phosphate + Hypoxanthine  (cytosol)
   Genes: CN50_RS06615 or CN50_RS06595

5. Purine-Nucleoside Phosphorylase (Inosine) (PUNP5), EC 2.4.2.1, 2.4.2.15
   Inosine + phosphate ⇌ Hypoxanthine + alpha-D-Ribose 1-phosphate  (cytosol)
   Genes: CN50_RS06595 or CN50_RS06615

6. Purine-Nucleoside Phosphorylase (Guanosine) (PUNP3), EC 2.4.2.1, 2.4.2.15
   Guanosine + phosphate ⇌ Guanine + alpha-D-Ribose 1-phosphate  (cytosol)
   Genes: CN50_RS06595 or CN50_RS06615

7. xanthine phosphoribosyltransferase (XPPT), EC 2.4.2.22, 2.4.2.8
   5-Phospho-alpha-D-ribose 1-diphosphate + Xanthine → Diphosphate + Xanthosine 5-phosphate  (cytosol)
   Genes: CN50_RS11225